One subsystem of AGORA2 Blautia nov ERR2230136, a genome-scale metabolic model of Blautia nov ERR2230136, version 2.01: 123 reactions and 124 genes.

- ATP + H2O → ADP + H+ + phosphate in the cytosol. Demand for ATP, Cytosolic, no gene assigned.
- → DNA replication in the cytosol. DNA replication, encoded by ERR2230136.contigs.RAST.CDS.1245 and ERR2230136.contigs.RAST.CDS.961 and unknown gene and ERR2230136.contigs.RAST.CDS.944 and unknown gene and (ERR2230136.contigs.RAST.CDS.937 or ERR2230136.contigs.RAST.CDS.1521) and (ERR2230136.contigs.RAST.CDS.936 or ERR2230136.contigs.RAST.CDS.1522) and ERR2230136.contigs.RAST.CDS.2278 and ERR2230136.contigs.RAST.CDS.962 and (ERR2230136.contigs.RAST.CDS.1288 or ERR2230136.contigs.RAST.CDS.1185 or ERR2230136.contigs.RAST.CDS.825) and (ERR2230136.contigs.RAST.CDS.902 or ERR2230136.contigs.RAST.CDS.1459) and (ERR2230136.contigs.RAST.CDS.1086 or ERR2230136.contigs.RAST.CDS.2447) and (ERR2230136.contigs.RAST.CDS.1057 or ERR2230136.contigs.RAST.CDS.838 or ERR2230136.contigs.RAST.CDS.1021 or ERR2230136.contigs.RAST.CDS.793 or ERR2230136.contigs.RAST.CDS.1504 or ERR2230136.contigs.RAST.CDS.3110) and unknown gene and ERR2230136.contigs.RAST.CDS.2868 and ERR2230136.contigs.RAST.CDS.1701 and ERR2230136.contigs.RAST.CDS.2867 and (ERR2230136.contigs.RAST.CDS.1277 or ERR2230136.contigs.RAST.CDS.896 or ERR2230136.contigs.RAST.CDS.231) and unknown gene and ERR2230136.contigs.RAST.CDS.2816 and (ERR2230136.contigs.RAST.CDS.2935 or ERR2230136.contigs.RAST.CDS.2325 or ERR2230136.contigs.RAST.CDS.2498) and (ERR2230136.contigs.RAST.CDS.821 or ERR2230136.contigs.RAST.CDS.410 or ERR2230136.contigs.RAST.CDS.2005) and ERR2230136.contigs.RAST.CDS.3339.
- → Protein biosynthesis in the cytosol. Protein biosynthesis, encoded by ERR2230136.contigs.RAST.CDS.1611 and ERR2230136.contigs.RAST.CDS.1642 and ERR2230136.contigs.RAST.CDS.2862 and ERR2230136.contigs.RAST.CDS.1644 and ERR2230136.contigs.RAST.CDS.2823 and ERR2230136.contigs.RAST.CDS.1117 and ERR2230136.contigs.RAST.CDS.3167 and ERR2230136.contigs.RAST.CDS.1668 and ERR2230136.contigs.RAST.CDS.1637 and ERR2230136.contigs.RAST.CDS.3535 and (ERR2230136.contigs.RAST.CDS.2641 or ERR2230136.contigs.RAST.CDS.1119) and ERR2230136.contigs.RAST.CDS.1706 and ERR2230136.contigs.RAST.CDS.1664 and ERR2230136.contigs.RAST.CDS.2223 and ERR2230136.contigs.RAST.CDS.1638 and (ERR2230136.contigs.RAST.CDS.1348 or ERR2230136.contigs.RAST.CDS.1340 or ERR2230136.contigs.RAST.CDS.1309) and ERR2230136.contigs.RAST.CDS.1635 and ERR2230136.contigs.RAST.CDS.631 and ERR2230136.contigs.RAST.CDS.1647 and ERR2230136.contigs.RAST.CDS.2860 and ERR2230136.contigs.RAST.CDS.445 and ERR2230136.contigs.RAST.CDS.1640 and ERR2230136.contigs.RAST.CDS.2811 and ERR2230136.contigs.RAST.CDS.1633 and ERR2230136.contigs.RAST.CDS.2726 and ERR2230136.contigs.RAST.CDS.1636 and ERR2230136.contigs.RAST.CDS.1687 and ERR2230136.contigs.RAST.CDS.1048 and ERR2230136.contigs.RAST.CDS.449 and ERR2230136.contigs.RAST.CDS.1634 and ERR2230136.contigs.RAST.CDS.2280 and ERR2230136.contigs.RAST.CDS.1649 and ERR2230136.contigs.RAST.CDS.2004 and ERR2230136.contigs.RAST.CDS.2861 and ERR2230136.contigs.RAST.CDS.2497 and unknown genes and ERR2230136.contigs.RAST.CDS.2898 and ERR2230136.contigs.RAST.CDS.629 and ERR2230136.contigs.RAST.CDS.1632 and ERR2230136.contigs.RAST.CDS.3139 and ERR2230136.contigs.RAST.CDS.2701 and ERR2230136.contigs.RAST.CDS.2848 and ERR2230136.contigs.RAST.CDS.1641 and ERR2230136.contigs.RAST.CDS.450 and ERR2230136.contigs.RAST.CDS.1846 and ERR2230136.contigs.RAST.CDS.3333 and ERR2230136.contigs.RAST.CDS.1631 and ERR2230136.contigs.RAST.CDS.1646 and ERR2230136.contigs.RAST.CDS.1189 and ERR2230136.contigs.RAST.CDS.1648 and ERR2230136.contigs.RAST.CDS.3523 and ERR2230136.contigs.RAST.CDS.2008 and ERR2230136.contigs.RAST.CDS.1666 and ERR2230136.contigs.RAST.CDS.1639 and ERR2230136.contigs.RAST.CDS.963 and ERR2230136.contigs.RAST.CDS.3534 and ERR2230136.contigs.RAST.CDS.1645 and ERR2230136.contigs.RAST.CDS.2307 and ERR2230136.contigs.RAST.CDS.2722 and ERR2230136.contigs.RAST.CDS.1663 and ERR2230136.contigs.RAST.CDS.1532 and ERR2230136.contigs.RAST.CDS.2006 and ERR2230136.contigs.RAST.CDS.1116 and ERR2230136.contigs.RAST.CDS.1643 and ERR2230136.contigs.RAST.CDS.2308 and ERR2230136.contigs.RAST.CDS.2640 and ERR2230136.contigs.RAST.CDS.1650 and ERR2230136.contigs.RAST.CDS.3176 and unknown gene and ERR2230136.contigs.RAST.CDS.3211 and ERR2230136.contigs.RAST.CDS.1047 and ERR2230136.contigs.RAST.CDS.1038 and ERR2230136.contigs.RAST.CDS.1665 and ERR2230136.contigs.RAST.CDS.1651 and ERR2230136.contigs.RAST.CDS.1039 and ERR2230136.contigs.RAST.CDS.1118.
- → RNA transcription in the cytosol. RNA transcription, encoded by ERR2230136.contigs.RAST.CDS.918 and ERR2230136.contigs.RAST.CDS.2815 and ERR2230136.contigs.RAST.CDS.1667 and ERR2230136.contigs.RAST.CDS.2826 and ERR2230136.contigs.RAST.CDS.1505 and ERR2230136.contigs.RAST.CDS.2651 and ERR2230136.contigs.RAST.CDS.1041 and unknown genes and ERR2230136.contigs.RAST.CDS.1040 and ERR2230136.contigs.RAST.CDS.1697 and ERR2230136.contigs.RAST.CDS.1524 and ERR2230136.contigs.RAST.CDS.964.
Boundary reactions, cytosol, leaves the system: 4-Hydroxy-benzyl alcohol; 5-deoxyribose; Biotin.
Boundary reactions, cytosol, both ways: 4,5-dihydroxy-2,3-pentanedione; Produced biomass; Peptidoglycan polymer (n-1 subunits).
Boundary reactions, extracellular space, both ways: meso-2,6-Diaminoheptanedioate; Acetate; Acetaldehyde; N-acetyl-D-glucosamine; Adenosylcobalamin; D-alanine; L-alanine; L-alanyl-L-aspartate; L-alanyl-L-glutamine; L-alanyl-L-glutamate; L-alanylglycine; L-alanyl-L-histidine; L-alanyl-L-leucine; L-alanyl-L-threonine; Allantoin; L-arabinose; Arbutin; Biotin; calcium(2+); Cob(I)alamin; Cob(II)alamin; Cadmium; L-cysteinylglycine; Chloride; Carbon dioxide; Co2+; chromate; cytosine; Cu2+; laurate; Dextrin; 2-deoxy-D-ribose; Ethanol; Fe2+; Fe3+; Folate; Formate; D-Fructose; Fumarate; D-Galactose; galactitol; D-Glucosamine; D-glucose; L-glutamate; Glycyl-L-asparagine; Glycyl-L-aspartate; Glycerol 3-phosphate; Gly-Cys; Glycyl-L-glutamine; Glycyl-L-glutamate; Glycylleucine; Glycyl-L-methionine; Glycylphenylalanine; Glycylproline; Glycyl-L-tyrosine; proton; Hydrogen; Water; Hg2+; L-histidine; Hypoxanthine; L-isoleucine; potassium; D-lactate; L-lactate; L-leucine; L-lysine; Maltose; Maltohexaose; maltotriose; D-Mannose; D-Methionine; L-methionine; L-methionyl-L-alanine; L-methionine-R-sulfoxide; L-Methionine Sulfoxide; magnesium; Mn2+; D-Mannitol; Menaquinone 7; Sodium; Ammonium; Nitrite; O2; octadecanoate (n-C18:0); Lead; L-phenylalanine; Protoheme; hydrogenphosphate; (R)-Pantothenate; L-proline; Putrescine; D-ribose; Riboflavin; Salicin; D-glucitol; L-serine; Siroheme; sulfate; Spermidine; Stachyose; Succinate; Sucrose; Thiamin; Trehalose; thiosulfate(2-); tetradecanoate (n-C14:0); L-tyrosine; uracil; L-valine; Xanthine; aldehydo-D-xylose; Zinc.

Subsystem: Exchange/demand reaction